A KEGG organism pathway
Organism: Daphnia pulicaria (Eukaryotes > Animals > other Arthropods > Crustaceans)
Derived from the reference map by orthology, which does not show that the pathway is active here.

[Reactions]
  6-Hydroxyhexanoic acid => Adipate semialdehyde. 6-Hydroxyhexanoic acid + NADP+ <=> Adipate semialdehyde + NADPH + H+ (R05231, EC 1.1.1.2). Catalysed by alcohol dehydrogenase (NADP+): 124313211, 124343715, 124343716.
  1-Hydroxymethylnaphthalene => 1-Naphthaldehyde. 1-Hydroxymethylnaphthalene + NAD+ <=> 1-Naphthaldehyde + NADH + H+ (R06917, EC 1.1.1.1). Catalysed by S-(hydroxymethyl)glutathione dehydrogenase / alcohol dehydrogenase: Fdh (124315855), 124349783.
  (2-Naphthyl)methanol => 2-Naphthaldehyde. (2-Naphthyl)methanol + NAD+ <=> 2-Naphthaldehyde + NADH + H+ (R06927, EC 1.1.1.1). Catalysed by S-(hydroxymethyl)glutathione dehydrogenase / alcohol dehydrogenase: Fdh, 124349783.

This pathway is Degradation of aromatic compounds - Daphnia pulicaria.
KEGG pathway dpz01220
Class: Pathway map
